KBase model GCF_000192865.1: Inositol phosphate metabolism
Organism: Marinomonas mediterranea MMB-1
5 reactions and 6 genes.
The model file names no subsystems; reactions are grouped by the subsystem or pathway that their identifiers have in BiGG, VMH, KEGG or MetaCyc, so a group may be only a fragment of its pathway.

- H2O + Inositol 1-phosphate -> Phosphate + L-Inositol in the cytosol. 1D-myo-Inositol 1-phosphate phosphohydrolase (EC 3.1.3.25), encoded by MARME_RS16640 and MARME_RS06930 and MARME_RS03335.
- H2O + Inositol 4-phosphate -> Phosphate + L-Inositol in the cytosol. 1D-myo-Inositol 4-phosphate phosphohydrolase (EC 3.1.3.25), encoded by MARME_RS16640 and MARME_RS06930 and MARME_RS03335.
- 2-Inosose -> H2O + DKDI in the cytosol. 2,4,6/3,5-Pentahydroxycyclohexanone hydro-lyase (EC 4.2.1.44), encoded by MARME_RS04130.
- H2O + DKDI -> H+ + 5-Deoxy glucuronic acid in the cytosol. 3D-(3,5/4)-Trihydroxycyclohexane-1,2-dione acylhydrolase (decyclizing) (EC 3.7.1.-, 3.7.1.22), encoded by MARME_RS04135.
- 5-Deoxy glucuronic acid <-> DKH in the cytosol. 5-Deoxy-glucuranate isomerase (EC 5.3.1.-), encoded by MARME_RS04150.